One subsystem of GCA_900637515.1 (dienerlab/2026_strain_course), a genome-scale metabolic model of an organism or community that the file does not name: 3 reactions and 2 genes.

1. 1-Deoxy-D-xylulose-5-phosphate pyruvate-lyase (carboxylating), EC 2.2.1.7
   H+ + Pyruvate + Glyceraldehyde3-phosphate → CO2 + 1-deoxy-D-xylulose5-phosphate  (cytosol)
   Genes: LR134375_1_314

2. RXN-9787, EC 2.8.1.7
   L-Cysteine + a [ThiI sulfur-carrier protein]-L-cysteine → L-Alanine + a ThiI persulfide  (cytosol)
   Genes: LR134375_1_833

3. RXN-9788, EC 2.8.1.7
   2 Reducedferredoxin + a ThiI persulfide + Adenylated-ThiS-Proteins → AMP + 2 Oxidizedferredoxin + a [ThiI sulfur-carrier protein]-L-cysteine + C-terminal Gly-NH-CH(2)-C(O)SH residue  (cytosol)
   Genes: LR134375_1_833

Subsystem: thiazole component of thiamine diphosphate biosynthesis II